uracil degradation I (reductive) in an organism or community that the file does not name
Subsystem of ecoli_k12 (kshitijtandon/fisabio-gapseq-workshop), a genome-scale metabolic model of an organism or community that the file does not name. It holds 11 reactions and 6 genes.

- NADP + Hydrouracil <-> H+ + NADPH + Uracil in the cytosol. 5,6-Dihydrouracil:NADP+ oxidoreductase (EC 1.3.1.2), encoded by NP_416652.4 and (NP_416963.1 or NP_417363.2 or NP_417680.1). KEGG R00978; MetaNetX MNXR97814.
- NADP + Dihydrothymine <-> H+ + NADPH + Thymine in the cytosol. 5,6-Dihydrothymine:NADP+ oxidoreductase (EC 1.3.1.2), encoded by NP_416652.4 and (NP_416963.1 or NP_417363.2 or NP_417680.1). MetaNetX MNXR97815.
- H2O + Hydrouracil -> H+ + 3-Ureidopropanoate in the cytosol. 5,6-Dihydrouracil amidohydrolase (EC 3.5.2.2), encoded by NP_417349.4. KEGG R02269; MetaNetX MNXR97432.
- H2O + 2 H+ + 3-Ureidopropanoate -> CO2 + NH3 + beta-Alanine in the cytosol. N-Carbamoyl-beta-alanine amidohydrolase (EC 3.5.1.6), encoded by NP_415049.1. KEGG R00905; MetaNetX MNXR96347.
- H2O + Dihydrothymine <-> H+ + 3-Ureidoisobutyrate in the cytosol. 5,6-Dihydrothymine amidohydrolase (EC 3.5.2.2), encoded by NP_417349.4.
- H2O + 2 H+ + 3-Ureidoisobutyrate -> CO2 + NH3 + 3-Aminoisobutanoate in the cytosol. 3-Ureidoisobutyrate amidohydrolase (EC 3.5.1.6), encoded by NP_415049.1.
- H2O + 2 H+ + 3-Ureidoisobutyrate -> CO2 + NH3 + D-3-Amino-isobutanoate in the cytosol. 3-Ureidoisobutyrate amidohydrolase (EC 3.5.1.6), encoded by NP_415049.1.
- H2O + 2 H+ + 3-Ureidoisobutyrate -> CO2 + NH3 + L-3-Amino-isobutyrate in the cytosol. 3-Ureidoisobutyrate amidohydrolase (EC 3.5.1.6), encoded by NP_415049.1.
- H+ + NADPH + 5-FU <-> NADP + 5-Fluorodihydrouracil in the cytosol. 5,6-dihydro-5-fluorouracil:NADP+ 5-oxidoreductase (EC 1.3.1.2), encoded by NP_416652.4 and (NP_416963.1 or NP_417363.2 or NP_417680.1). KEGG R08226; MetaNetX MNXR95070.
- H2O + 5-Fluorodihydrouracil <-> H+ + 2-Fluoro-3-ureidopropionic acid in the cytosol. 5,6-dihydro-5-fluorouracil amidohydrolase (EC 3.5.2.2), encoded by NP_417349.4. KEGG R08227; MetaNetX MNXR95055.
- H2O + 2 H+ + 2-Fluoro-3-ureidopropionic acid -> CO2 + NH3 + alpha-Fluoro-beta-alanine in the cytosol. alpha-fluoro-beta-ureidopropionic acid amidohydrolase (EC 3.5.1.6), encoded by NP_415049.1. KEGG R08228; MetaNetX MNXR95504.

Genes: NP_415049.1, NP_416652.4, NP_416963.1, NP_417363.2, NP_417680.1, NP_417349.4